One subsystem of 694055.4 (emmamglass/ProbioticsAndWomensHealth), a genome-scale metabolic model of Ornithinibacillus contaminans: 3 reactions and 3 genes.
The model file names no subsystems; reactions are grouped by the subsystem or pathway that their identifiers have in BiGG, VMH, KEGG or MetaCyc, so a group may be only a fragment of its pathway.
Identifiers like vir:X953_03005 are KEGG genes, often of other species, which seem to stand in for this genome's matching genes.

1. ALAR, EC 5.1.1.1
   L-Alanine <=> D-Alanine  (cytosol)
   Genes: vir:X953_03005

2. ALAALAr, EC 6.3.2.4
   ATP + 2 D-Alanine => ADP + Phosphate + H+ + Ala-Ala  (cytosol)
   Genes: vil:CFK37_04320

3. D-Alanine Aminotransferase, EC 2.6.1.21
   2-Oxoglutarate + D-Alanine <=> Pyruvate + D-Glutamate  (cytosol)
   Genes: vir:X953_04800

Genes: vir:X953_03005, vil:CFK37_04320, vir:X953_04800

Subsystem: D-Alanine metabolism